ModelinRefCondition_sqdg181_9_c (bgoli/cbmpy-dev): Riboflavin metabolism
Organism: an organism or community that the file does not name
3 reactions.
The model file names no subsystems; reactions are grouped by the subsystem or pathway that their identifiers have in BiGG, VMH, KEGG or MetaCyc, so a group may be only a fragment of its pathway.

1. acid phosphatase (FMN), EC 3.1.3.102, 3.1.3.2
   H2O + FMN => Phosphate + Riboflavin  (cytosol)

2. GTP cyclohydrolase II
   3 H2O + GTP => 2 H+ + Diphosphate + Formate + 2,5-Diamino-6-hydroxy-4-(5'-phosphoribosylamino)-pyrimidine  (cytosol)

3. diaminohydroxyphosphoribosylaminopyrimidine deaminase
   H+ + H2O + 2,5-Diamino-6-hydroxy-4-(5'-phosphoribosylamino)-pyrimidine => Ammonium + 5-Amino-6-(5'-phosphoribosylamino)uracil  (cytosol)